# Pyrimidine metabolism - Chlamydia trachomatis A/HAR-13
KEGG pathway cta00240
Organism: Chlamydia trachomatis A/HAR-13 (Prokaryotes > Bacteria > Chlamydiota > Chlamydia)
The steps and any description are KEGG's general ones. This genome's genes are matched to them by orthology.
Class: Metabolism > Nucleotide metabolism

Pyrimidine ribonucleotide biosynthesis, UMP => UDP/UTP,CDP/CTP (module M00052, complete in this genome)
1) UMP <=> UDP. ATP + UMP <=> ADP + UDP (R00158, EC 2.7.4.22). Catalysed by uridylate kinase: pyrH (CTA_0738).
2) UDP <=> UTP. ATP + UDP <=> ADP + UTP (R00156, EC 2.7.4.6). Catalysed by nucleoside-diphosphate kinase: ndk (CTA_0548).
3) UTP => CTP. ATP + UTP + Ammonia <=> ADP + Orthophosphate + CTP (R00571, EC 6.3.4.2). Catalysed by CTP synthase: pyrG (CTA_0201). Alternatively: ATP + UTP + L-Glutamine + H2O <=> ADP + Orthophosphate + CTP + L-Glutamate (R00573, EC 6.3.4.2). Catalysed by CTP synthase: pyrG.
4) CTP <=> CDP. ATP + CDP <=> ADP + CTP (R00570, EC 2.7.4.6). Catalysed by nucleoside-diphosphate kinase: ndk.

Deoxyribonucleotide biosynthesis, ADP/GDP/CDP/UDP => dATP/dGTP/dCTP/dUTP (module M00053, complete in this genome)
1) ADP => dADP. dADP + Thioredoxin disulfide + H2O <=> Thioredoxin + ADP (R02017, EC 1.17.4.1). Catalysed by ribonucleoside-diphosphate reductase alpha chain: nrdA (CTA_0901); ribonucleoside-diphosphate reductase beta chain: nrdB (CTA_0902).
2) dADP => dATP. ATP + dADP <=> ADP + dATP (R01137, EC 2.7.4.6). Catalysed by nucleoside-diphosphate kinase: ndk.
3) New starting compound: GDP => dGDP. dGDP + Thioredoxin disulfide + H2O <=> GDP + Thioredoxin (R02019, EC 1.17.4.1). Catalysed by ribonucleoside-diphosphate reductase alpha chain: nrdA; ribonucleoside-diphosphate reductase beta chain: nrdB.
4) dGDP => dGTP. ATP + dGDP <=> ADP + dGTP (R01857, EC 2.7.4.6). Catalysed by nucleoside-diphosphate kinase: ndk.
5) New starting compound: CDP => dCDP. dCDP + Thioredoxin disulfide + H2O <=> Thioredoxin + CDP (R02024, EC 1.17.4.1). Catalysed by ribonucleoside-diphosphate reductase alpha chain: nrdA; ribonucleoside-diphosphate reductase beta chain: nrdB.
6) dCDP <=> dCTP. ATP + dCDP <=> ADP + dCTP (R02326, EC 2.7.4.6). Catalysed by nucleoside-diphosphate kinase: ndk.
7) New starting compound: UDP => dUDP. dUDP + Thioredoxin disulfide + H2O <=> Thioredoxin + UDP (R02018, EC 1.17.4.1). Catalysed by ribonucleoside-diphosphate reductase alpha chain: nrdA; ribonucleoside-diphosphate reductase beta chain: nrdB.
8) dUDP <=> dUTP. ATP + dUDP <=> ADP + dUTP (R02331, EC 2.7.4.6). Catalysed by nucleoside-diphosphate kinase: ndk.

Pyrimidine deoxyribonucleotide biosynthesis, UDP => dTTP (module M00938, partly present)
1) UDP => dUDP. Reaction R02018 (nrdA, nrdB), as in step 7 of module M00053.
2) dUDP <=> dUTP. Reaction R02331 (ndk), as in step 8 of module M00053.
3) dUTP => dUMP. dUTP + H2O <=> dUMP + Diphosphate (R02100, EC 3.6.1.23). Catalysed by dUTP diphosphatase: dut (CTA_0314).
4) dUMP => dTMP. Reaction R02101 or R06613. No gene is listed for this step.
5) dTMP => dTDP. ATP + dTMP <=> ADP + dTDP (R02094, EC 2.7.4.9). Catalysed by dTMP kinase: tdk (CTA_0206).
6) dTDP <=> dTTP. ATP + dTDP <=> ADP + dTTP (R02093, EC 2.7.4.6). Catalysed by nucleoside-diphosphate kinase: ndk.

Further reactions
UMP => Uridine. UMP + H2O <=> Uridine + Orthophosphate (R00963, EC 3.1.3.5). Catalysed by 5'/3'-nucleotidase: surE (CTA_0238).
dUMP => dUDP. ATP + dUMP <=> ADP + dUDP (R02098, EC 2.7.4.9). Catalysed by dTMP kinase: tdk.
dUMP => Deoxyuridine. dUMP + H2O <=> Deoxyuridine + Orthophosphate (R02102, EC 3.1.3.5). Catalysed by 5'/3'-nucleotidase: surE.
dTMP => Thymidine. dTMP + H2O <=> Thymidine + Orthophosphate (R01569, EC 3.1.3.5). Catalysed by 5'/3'-nucleotidase: surE.
dTTP => dTMP. dTTP + H2O <=> dTMP + Diphosphate (R11323, EC 3.6.1.-). Catalysed by nucleoside triphosphate pyrophosphatase: maf (CTA_0378).
UTP => UMP. UTP + H2O <=> UMP + Diphosphate (R00662, EC 3.6.1.-). Catalysed by nucleoside triphosphate pyrophosphatase: maf.
CTP => CMP. CTP + H2O <=> CMP + Diphosphate (R00515, EC 3.6.1.-). Catalysed by nucleoside triphosphate pyrophosphatase: maf.
CMP => Cytidine. CMP + H2O <=> Cytidine + Orthophosphate (R00511, EC 3.1.3.5). Catalysed by 5'/3'-nucleotidase: surE.
CMP <=> CDP. ATP + CMP <=> ADP + CDP (R00512, EC 2.7.4.25). Catalysed by CMP/dCMP kinase: cmk (CTA_0494).
dCMP => Deoxycytidine. dCMP + H2O <=> Deoxycytidine + Orthophosphate (R01664, EC 3.1.3.5). Catalysed by 5'/3'-nucleotidase: surE.
dCMP <=> dCDP. ATP + dCMP <=> ADP + dCDP (R01665, EC 2.7.4.25). Catalysed by CMP/dCMP kinase: cmk.
2'-Deoxy-5-hydroxymethylcytidine-5'-diphosphate => 2'-Deoxy-5-hydroxymethylcytidine-5'-triphosphate. 2'-Deoxy-5-hydroxymethylcytidine-5'-diphosphate + ATP <=> 2'-Deoxy-5-hydroxymethylcytidine-5'-triphosphate + ADP (R00139, EC 2.7.4.6). Catalysed by nucleoside-diphosphate kinase: ndk.
dCTP => dUTP. dCTP + H2O <=> dUTP + Ammonia (R02325, EC 3.5.4.13). Catalysed by dCTP deaminase: dcd (CTA_0042).
3'-UMP => Uridine. 3'-UMP + H2O <=> Uridine + Orthophosphate (R01877, EC 3.1.3.6). Catalysed by 5'/3'-nucleotidase: surE.
3'-CMP => Cytidine. 3'-CMP + H2O <=> Cytidine + Orthophosphate (R02370, EC 3.1.3.6). Catalysed by 5'/3'-nucleotidase: surE.

Modules complete in this genome
Pyrimidine ribonucleotide biosynthesis, UMP => UDP/UTP,CDP/CTP (M00052)
Deoxyribonucleotide biosynthesis, ADP/GDP/CDP/UDP => dATP/dGTP/dCTP/dUTP (M00053)
